Pentose phosphate pathway in an organism or community that the file does not name
Subsystem of VcorneaeATCC50505 (maureencarey/paradigm), a genome-scale metabolic model of an organism or community that the file does not name. It holds 11 reactions and 7 genes.
The model file names no subsystems; reactions are grouped by the subsystem or pathway that their identifiers have in BiGG, VMH, KEGG or MetaCyc, so a group may be only a fragment of its pathway.

1. Ribose-5-phosphate isomerase (RPI), EC 5.3.1.6
   Alpha-D-Ribose 5-phosphate -> D-Ribulose 5-phosphate  (cytosol)
   Genes: VICG_01276-t26_1-p1

2. Ribulose 5-phosphate 3-epimerase (RPE), EC 5.1.3.1
   D-Ribulose 5-phosphate -> D-Xylulose 5-phosphate  (cytosol)
   Genes: VICG_00701-t26_1-p1

3. Transketolase (TKT1), EC 2.2.1.1
   Alpha-D-Ribose 5-phosphate + D-Xylulose 5-phosphate -> Glyceraldehyde 3-phosphate + Sedoheptulose 7-phosphate  (cytosol)
   Genes: VICG_01769-t26_1-p1

4. Phosphofructokinase (s7p) (PFK_3), EC 2.7.1.11
   ATP + Sedoheptulose 7-phosphate -> ADP + H+ + Sedoheptulose 1,7-bisphosphate  (cytosol)
   Genes: (VICG_01273-t26_1-p1 and VICG_01273-t26_1-p1) or VICG_01273-t26_1-p1

5. Transketolase (TKT2), EC 2.2.1.1
   D-Erythrose 4-phosphate + D-Xylulose 5-phosphate -> D-Fructose 6-phosphate + Glyceraldehyde 3-phosphate  (cytosol)
   Genes: VICG_01769-t26_1-p1

6. Ribulose 5-Phosphate 3-Epimerase (RPEc)
   2 D-Ribulose 5-phosphate -> 2 D-Xylulose 5-phosphate  (cytosol)

7. Glucose 6-phosphate dehydrogenase (G6PDH2r), EC 1.1.1.49, 1.1.1.363
   D-Glucose 6-phosphate + Nicotinamide adenine dinucleotide phosphate -> 6-phospho-D-glucono-1,5-lactone + H+ + Nicotinamide adenine dinucleotide phosphate - reduced  (cytosol)
   Genes: VICG_01523-t26_1-p1

8. Phosphogluconate dehydrogenase (GND), EC 1.1.1.44, 1.1.1.351
   6-Phospho-D-gluconate + Nicotinamide adenine dinucleotide phosphate -> CO2 + Nicotinamide adenine dinucleotide phosphate - reduced + D-Ribulose 5-phosphate  (cytosol)
   Genes: VICG_01701-t26_1-p1

9. Glucose 6 phosphate isomerase (G6PI), EC 5.1.3.15, 5.3.1.9
   D-Glucose 6-phosphate -> Beta D glucose 6 phosphate  (cytosol)
   Genes: VICG_01619-t26_1-p1

10. Beta-D-Glucose-6-phosphate NADP+ 1-oxoreductase (G6PBDH), EC 1.1.1.49, 1.1.1.363
   Beta D glucose 6 phosphate + Nicotinamide adenine dinucleotide phosphate -> 6-phospho-D-glucono-1,5-lactone + H+ + Nicotinamide adenine dinucleotide phosphate - reduced  (cytosol)
   Genes: VICG_01523-t26_1-p1

11. Glucose-6-phosphate-1-dehydrogenase (g6p-A) (G6PADH), EC 1.1.1.49
   Alpha-D-glucose 6 phosphate + Nicotinamide adenine dinucleotide phosphate -> 6-phospho-D-glucono-1,5-lactone + H+ + Nicotinamide adenine dinucleotide phosphate - reduced  (cytosol)